One subsystem of EMBL GEMs Lascolabacillus massiliensis SIT8, a genome-scale metabolic model of Lascolabacillus massiliensis SIT8: 82 reactions and 70 genes.
The model file names no subsystems; reactions are grouped by the subsystem or pathway that their identifiers have in BiGG, VMH, KEGG or MetaCyc, so a group may be only a fragment of its pathway.

1. 4-amino-4-deoxychorismate synthase, EC 2.6.1.85
   Chorismate + L-Glutamine → 4-amino-4-deoxychorismate + L-Glutamate  (cytosol)
   Genes: WP_053826518.1

2. 4-aminobenzoate synthase, EC 4.1.3.38
   4-amino-4-deoxychorismate → 4-Aminobenzoate + H+ + Pyruvate  (cytosol)
   Genes: WP_053826518.1 or WP_053827192.1

3. Dihydropteroate synthase, EC 2.5.1.15
   4-Aminobenzoate + 6-hydroxymethyl-dihydropterin pyrophosphate → Dihydropteroate + Diphosphate  (cytosol)
   Genes: WP_045090705.1

4. Dihydrofolate synthase, EC 6.3.2.17
   ATP + Dihydropteroate + L-Glutamate → ADP + 7,8-Dihydrofolate + H+ + Phosphate  (cytosol)
   Genes: WP_053826231.1

5. Dihydrofolate reductase, EC 1.5.1.3
   7,8-Dihydrofolate + H+ + NADPH ⇌ NADP+ + 5,6,7,8-Tetrahydrofolate  (cytosol)
   Genes: WP_045089716.1

6. 1-deoxy-D-xylulose 5-phosphate synthase, EC 2.2.1.7
   Glyceraldehyde 3-phosphate + H+ + Pyruvate → CO2 + 1-deoxy-D-xylulose 5-phosphate  (cytosol)
   Genes: WP_045089642.1

7. 1-deoxy-D-xylulose reductoisomerase, EC 1.1.1.267
   1-deoxy-D-xylulose 5-phosphate + H+ + NADPH → 2-C-methyl-D-erythritol 4-phosphate + NADP+  (cytosol)
   Genes: WP_045089071.1

8. 2-C-methyl-D-erythritol 4-phosphate cytidylyltransferase, EC 2.7.7.60
   2-C-methyl-D-erythritol 4-phosphate + CTP + H+ → 4-(cytidine 5'-diphospho)-2-C-methyl-D-erythritol + Diphosphate  (cytosol)
   Genes: WP_045088813.1

9. 4-(cytidine 5'-diphospho)-2-C-methyl-D-erythritol kinase, EC 2.7.1.148
   4-(cytidine 5'-diphospho)-2-C-methyl-D-erythritol + ATP → 2-phospho-4-(cytidine 5'-diphospho)-2-C-methyl-D-erythritol + ADP + H+  (cytosol)
   Genes: WP_053826206.1

10. 2-C-methyl-D-erythritol 2,4-cyclodiphosphate synthase, EC 4.6.1.12
   2-phospho-4-(cytidine 5'-diphospho)-2-C-methyl-D-erythritol → 2-C-methyl-D-erythritol 2,4-cyclodiphosphate + CMP  (cytosol)
   Genes: WP_045090405.1

11. Pyridoxine 5'-phosphate synthase
   1-deoxy-D-xylulose 5-phosphate + NAD+ + O-Phospho-4-hydroxy-L-threonine → CO2 + H+ + 2 H2O + NADH + Pyridoxine 5'-phosphate + Phosphate  (cytosol)
   Genes: WP_045090006.1 and WP_053826514.1

12. Pyridoxine 5'-phosphate oxidase, EC 1.4.3.5
   O2 + Pyridoxine 5'-phosphate → Hydrogen peroxide + Pyridoxal 5'-phosphate  (cytosol)
   Genes: WP_045089097.1

13. D-alanine transaminase
   D-Alanine + Pyridoxal 5'-phosphate → Pyridoxamine 5'-phosphate + Pyruvate  (cytosol)
   Genes: WP_053826825.1

14. Hypothetical enyme, EC 3.1.3.74
   H2O + Pyridoxamine 5'-phosphate → Phosphate + Pyridoxamine  (cytosol)

15. Pyridoxamine 5'-phosphate oxidase, EC 1.4.3.5
   H2O + O2 + Pyridoxamine 5'-phosphate → Hydrogen peroxide + Ammonium + Pyridoxal 5'-phosphate  (cytosol)
   Genes: WP_045089097.1

16. Alanine transaminase
   L-Alanine + Pyridoxal 5'-phosphate → Pyridoxamine 5'-phosphate + Pyruvate  (cytosol)
   Genes: WP_053826825.1

17. Thiazole phosphate synthesis
   ATP + L-Cysteine + 1-deoxy-D-xylulose 5-phosphate + L-Tyrosine → 4-Methyl-5-(2-phosphoethyl)-thiazole + L-Alanine + AMP + CO2 + H+ + H2O + Diphosphate + 4-Hydroxy-benzyl alcohol  (cytosol)
   Genes: WP_045090680.1

18. Thiamine-phosphate diphosphorylase, EC 2.5.1.3
   2-Methyl-4-amino-5-hydroxymethylpyrimidine diphosphate + 4-Methyl-5-(2-phosphoethyl)-thiazole + H+ → Diphosphate + Thiamin monophosphate  (cytosol)

19. Thiamine-phosphate kinase, EC 2.7.4.16
   ATP + Thiamin monophosphate → ADP + Thiamine diphosphate  (cytosol)
   Genes: WP_045090737.1

20. 2-oxoglutarate decarboxylase, EC 4.1.1.71
   2-Oxoglutarate + H+ + Thiamine diphosphate → CO2 + Succinate semialdehyde-thiamin diphosphate anion  (cytosol)

21. 2-succinyl-6-hydroxy-2,4-cyclohexadiene 1-carboxylate synthase
   Isochorismate + Succinate semialdehyde-thiamin diphosphate anion → 2-Succinyl-6-hydroxy-2,4-cyclohexadiene-1-carboxylate + Pyruvate + Thiamine diphosphate  (cytosol)
   Genes: WP_053825879.1

22. O-succinylbenzoate-CoA synthase, EC 4.2.1.113
   2-Succinyl-6-hydroxy-2,4-cyclohexadiene-1-carboxylate → H2O + O-Succinylbenzoate  (cytosol)
   Genes: WP_053825878.1

23. O-succinylbenzoate-CoA ligase, EC 6.2.1.26
   ATP + CoA + O-Succinylbenzoate → AMP + Diphosphate + O-Succinylbenzoyl-CoA  (cytosol)
   Genes: WP_053825877.1

24. Naphthoate synthase, EC 4.1.3.36
   O-Succinylbenzoyl-CoA → CoA + 1,4-Dihydroxy-2-naphthoate  (cytosol)
   Genes: WP_045090308.1

25. 1,4-dihydroxy-2-naphthoate octaprenyltransferase, EC 2.5.1.74
   1,4-Dihydroxy-2-naphthoate + H+ + All-trans-Octaprenyl diphosphate → 2-Demethylmenaquinol 8 + CO2 + Diphosphate  (cytosol)
   Genes: WP_045090852.1 or WP_053826173.1

26. S-adenosylmethione:2-demthylmenaquinole methyltransferase (menaquinone 8), EC 2.1.1.163
   2-Demethylmenaquinol 8 + S-Adenosyl-L-methionine → S-Adenosyl-L-homocysteine + H+ + Menaquinol 8  (cytosol)
   Genes: WP_045090318.1

27. O-Phospho-4-hydroxy-L-threonine:2-oxoglutarate aminotransferase, EC 2.6.1.52
   L-Glutamate + 2-Oxo-3-hydroxy-4-phosphobutanoate ⇌ 2-Oxoglutarate + O-Phospho-4-hydroxy-L-threonine  (cytosol)
   Genes: WP_045089008.1

28. 4-Hydroxy-L-threonine synthase, EC 4.2.3.1
   H2O + O-Phospho-4-hydroxy-L-threonine → 4-Hydroxy-L-threonine + Phosphate  (cytosol)
   Genes: WP_045090538.1 or WP_082331559.1

29. 4-Hydroxy-L-threonine kinase, EC 2.7.1
   4-Hydroxy-L-threonine + ATP → ADP + H+ + O-Phospho-4-hydroxy-L-threonine  (cytosol)

30. 4-amino-2-methyl-5-phosphomethylpyrimidine synthetase
   5-amino-1-(5-phospho-D-ribosyl)imidazole + H2O → 4-Amino-2-methyl-5-phosphomethylpyrimidine + 2 Formate + 4 H+  (cytosol)

31. Phosphomethylpyrimidine kinase, EC 2.7.4.7
   4-Amino-2-methyl-5-phosphomethylpyrimidine + ATP → 2-Methyl-4-amino-5-hydroxymethylpyrimidine diphosphate + ADP  (cytosol)

32. Aspartate 1-decarboxylase, EC 4.1.1.15
   L-Aspartate + H+ → Beta-Alanine + CO2  (cytosol)
   Genes: WP_045090275.1

33. Pantothenate synthase, EC 6.3.2.1
   Beta-Alanine + ATP + (R)-Pantoate → AMP + H+ + (R)-Pantothenate + Diphosphate  (cytosol)
   Genes: WP_053825892.1

34. Pantothenate kinase, EC 2.7.1.33
   ATP + (R)-Pantothenate → D-4'-Phosphopantothenate + ADP + H+  (cytosol)
   Genes: WP_045090072.1

35. Phosphopantothenate-cysteine ligase, EC 6.3.2.5
   D-4'-Phosphopantothenate + CTP + L-Cysteine → N-((R)-4-Phosphopantothenoyl)-L-cysteine + CMP + H+ + Diphosphate  (cytosol)
   Genes: WP_045089384.1

36. Phosphopantothenoylcysteine decarboxylase, EC 4.1.1.36
   N-((R)-4-Phosphopantothenoyl)-L-cysteine + H+ → CO2 + Pantetheine 4'-phosphate  (cytosol)
   Genes: WP_045089384.1

37. Pantetheine-phosphate adenylyltransferase, EC 2.7.7.3
   ATP + H+ + Pantetheine 4'-phosphate → Dephospho-CoA + Diphosphate  (cytosol)
   Genes: WP_045090496.1

38. Dephospho-CoA kinase, EC 2.7.1.24
   ATP + Dephospho-CoA → ADP + CoA + H+  (cytosol)
   Genes: WP_053827188.1

39. L-aspartate oxidase, EC 1.4.3.16
   L-Aspartate + O2 → H+ + Hydrogen peroxide + Iminoaspartate  (cytosol)
   Genes: WP_045090704.1

40. Quinolinate synthase, EC 2.5.1.72
   Dihydroxyacetone phosphate + Iminoaspartate → 2 H2O + Phosphate + Quinolinate  (cytosol)
   Genes: WP_074010761.1

41. Nicotinate-nucleotide diphosphorylase (carboxylating), EC 2.4.2.19
   2 H+ + 5-Phospho-alpha-D-ribose 1-diphosphate + Quinolinate → CO2 + Nicotinate D-ribonucleotide + Diphosphate  (cytosol)
   Genes: WP_053827210.1

42. Biotin synthase, EC 2.8.1.6
   Dethiobiotin + 2 Sulfur ⇌ Biotin + Hydrogen sulfide  (cytosol)
   Genes: WP_053826947.1

43. 3,4-Dihydroxy-2-butanone-4-phosphate synthase, EC 4.1.99.12
   D-Ribulose 5-phosphate → 3,4-dihydroxy-2-butanone 4-phosphate + Formate + H+  (cytosol)
   Genes: WP_053826341.1

44. Riboflavin synthase, EC 2.5.1.78
   4-(1-D-Ribitylamino)-5-aminouracil + 3,4-dihydroxy-2-butanone 4-phosphate → 6,7-Dimethyl-8-(1-D-ribityl)lumazine + 2 H2O + Phosphate  (cytosol)
   Genes: WP_053826727.1 and WP_053826944.1

45. Riboflavin synthase, EC 2.5.1.9
   2 6,7-Dimethyl-8-(1-D-ribityl)lumazine → 4-(1-D-Ribitylamino)-5-aminouracil + Riboflavin  (cytosol)
   Genes: WP_053826727.1 or (WP_053826727.1 and WP_053826944.1)

46. Flavin reductase (NAD), EC 1.5.1.41
   H+ + NADH + Riboflavin → NAD+ + Reduced riboflavin  (cytosol)
   Genes: WP_045090684.1

47. Riboflavin kinase, EC 2.7.1.26
   ATP + Riboflavin → ADP + FMN + H+  (cytosol)
   Genes: WP_045088765.1

48. FMN adenylyltransferase, EC 2.7.7.2
   ATP + FMN + H+ → FAD + Diphosphate  (cytosol)
   Genes: WP_045088765.1

49. 1-hydroxy-2-methyl-2-(E)-butenyl 4-diphosphate reductase (dmpp), EC 1.17.1.2
   H+ + 1-hydroxy-2-methyl-2-(E)-butenyl 4-diphosphate + NADH → Dimethylallyl diphosphate + H2O + NAD+  (cytosol)
   Genes: WP_045089998.1 or WP_045090010.1

50. Dimethylallyltranstransferase, EC 2.5.1.1
   Dimethylallyl diphosphate + Isopentenyl diphosphate → Geranyl diphosphate + Diphosphate  (cytosol)
   Genes: WP_045090064.1 or WP_045090558.1

51. Geranyltranstransferase, EC 2.5.1.10
   Geranyl diphosphate + Isopentenyl diphosphate → Farnesyl diphosphate + Diphosphate  (cytosol)
   Genes: WP_045090064.1 or WP_045090558.1

52. Octaprenyl pyrophosphate synthase, EC 2.5.1.90
   Farnesyl diphosphate + 5 Isopentenyl diphosphate → All-trans-Octaprenyl diphosphate + 5 Diphosphate  (cytosol)
   Genes: WP_045090558.1

53. Undecaprenyl diphosphate synthase, EC 2.5.1, 2.5.1.31, 2.5.1.
   Farnesyl diphosphate + 8 Isopentenyl diphosphate → 8 Diphosphate + Undecaprenyl diphosphate  (cytosol)
   Genes: WP_045090379.1

54. Erythrose 4-phosphate dehydrogenase, EC 1.2.1.72
   D-Erythrose 4-phosphate + H2O + NAD+ ⇌ 4-Phospho-D-erythronate + 2 H+ + NADH  (cytosol)
   Genes: WP_045089442.1

55. Erythronate 4-phosphate (4per) dehydrogenase, EC 1.1.1.290
   4-Phospho-D-erythronate + NAD+ ⇌ H+ + NADH + 2-Oxo-3-hydroxy-4-phosphobutanoate  (cytosol)
   Genes: WP_053826285.1

56. GDP diphosphokinase, EC 2.7.6.5
   ATP + GDP → AMP + H+ + Guanosine 3',5'-bis(diphosphate)  (cytosol)
   Genes: WP_053825974.1 or WP_053826475.1

57. Guanosine-3',5'-bis(diphosphate) 3'-diphosphatase, EC 3.1.7.2
   H2O + Guanosine 3',5'-bis(diphosphate) → GDP + Diphosphate  (cytosol)
   Genes: WP_053825974.1 or WP_053826860.1

58. GTP cyclohydrolase I, EC 3.5.4.16
   GTP + H2O → 2-Amino-4-hydroxy-6-(erythro-1,2,3-trihydroxypropyl)dihydropteridine triphosphate + Formate + H+  (cytosol)
   Genes: WP_045089342.1 or WP_053826251.1

59. Dihydroneopterin triphosphate pyrophosphatase, EC 3.6.1.67
   2-Amino-4-hydroxy-6-(erythro-1,2,3-trihydroxypropyl)dihydropteridine triphosphate + H2O → Dihydroneopterin monophosphate + H+ + Diphosphate  (cytosol)
   Genes: WP_045088779.1

60. Dihydroneopterin monophosphate dephosphorylase, EC 3.6.1.-
   Dihydroneopterin monophosphate + H2O → Dihydroneopterin + Phosphate  (cytosol)
   Genes: WP_045088779.1 or WP_053827023.1

61. Dihydroneopterin aldolase reversible, EC 4.1.2.25
   Dihydroneopterin ⇌ 6-hydroxymethyl dihydropterin + Glycolaldehyde  (cytosol)
   Genes: WP_053826850.1

62. 6-hydroxymethyl-dihydropterin pyrophosphokinase, EC 2.7.6.3
   6-hydroxymethyl dihydropterin + ATP → 6-hydroxymethyl-dihydropterin pyrophosphate + AMP + H+  (cytosol)
   Genes: WP_053826321.1

63. GTP cyclohydrolase II (25drapp), EC 3.5.4.25
   GTP + 3 H2O → 2,5-Diamino-6-(ribosylamino)-4-(3H)-pyrimidinone 5'-phosphate + Formate + 2 H+ + Diphosphate  (cytosol)
   Genes: WP_053826341.1

64. Diaminohydroxyphosphoribosylaminopryrimidine deaminase (25drapp), EC 3.5.4.26
   2,5-Diamino-6-(ribosylamino)-4-(3H)-pyrimidinone 5'-phosphate + H+ + H2O → 5-Amino-6-(5'-phosphoribosylamino)uracil + Ammonium  (cytosol)
   Genes: WP_053827176.1

65. 5-amino-6-(5-phosphoribosylamino)uracil reductase, EC 1.1.1.193
   5-Amino-6-(5'-phosphoribosylamino)uracil + H+ + NADPH → 5-Amino-6-(5'-phosphoribitylamino)uracil + NADP+  (cytosol)
   Genes: WP_053827176.1

66. Pyrimidine phosphatase, EC 3.1.3.-
   5-Amino-6-(5'-phosphoribitylamino)uracil + H2O → 4-(1-D-Ribitylamino)-5-aminouracil + Phosphate  (cytosol)

67. GTP diphosphokinase, EC 2.7.6.5
   ATP + GTP → AMP + Guanosine 3'-diphosphate 5'-triphosphate + H+  (cytosol)
   Genes: WP_045089813.1 or WP_053825974.1 or WP_053826475.1

68. Guanosine 3'-diphosphate 5'-triphosphate 3'-diphosphatase, EC 3.1.7.2
   Guanosine 3'-diphosphate 5'-triphosphate + H2O → GTP + Diphosphate  (cytosol)
   Genes: WP_053826860.1

69. Isochorismate synthase, EC 5.4.4.2
   Chorismate ⇌ Isochorismate  (cytosol)
   Genes: WP_045090306.1

70. 1-hydroxy-2-methyl-2-(E)-butenyl 4-diphosphate reductase (ipdp), EC 1.17.1.2
   H+ + 1-hydroxy-2-methyl-2-(E)-butenyl 4-diphosphate + NADH → H2O + Isopentenyl diphosphate + NAD+  (cytosol)
   Genes: WP_045089998.1 or WP_045090010.1

71. 3-methyl-2-oxobutanoate hydroxymethyltransferase, EC 2.1.2.11
   3-Methyl-2-oxobutanoate + H2O + 5,10-Methylenetetrahydrofolate → 2-Dehydropantoate + 5,6,7,8-Tetrahydrofolate  (cytosol)
   Genes: WP_053826305.1

72. 2-dehydropantoate 2-reductase, EC 1.1.1.169
   2-Dehydropantoate + H+ + NADPH → NADP+ + (R)-Pantoate  (cytosol)

73. NAD diphosphatase, EC 3.6.1.9
   H2O + NAD+ → AMP + 2 H+ + NMN  (cytosol)
   Genes: WP_053825894.1 or WP_053826751.1

74. Nicotinamide-nucleotide adenylyltransferase, EC 2.7.7.18
   ATP + H+ + NMN → NAD+ + Diphosphate  (cytosol)
   Genes: WP_045089061.1

75. NAD kinase, EC 2.7.1.23
   ATP + NAD+ → ADP + H+ + NADP+  (cytosol)
   Genes: WP_045090005.1

76. NAD synthase (nh3), EC 6.3.1.5
   ATP + Deamino-NAD+ + Ammonium → AMP + H+ + NAD+ + Diphosphate  (cytosol)
   Genes: WP_053827259.1

77. Nmn hydrolysis, EC 3.1.3.5
   H2O + NMN → Phosphate + N Ribosylnicotinamide C11H15N2O5  (extracellular space)
   Genes: WP_045090232.1

78. Nicotinamidase, EC 3.5.1.19
   H2O + Nicotinamide → Nicotinate + Ammonium  (cytosol)
   Genes: WP_053826981.1

79. Pyridoxal kinase, EC 2.7.1.35
   ATP + Pyridoxal → ADP + H+ + Pyridoxal 5'-phosphate  (cytosol)

80. Ribosylnicotinamide kinase, EC 2.7.1.22
   ATP + N Ribosylnicotinamide C11H15N2O5 → ADP + H+ + NMN  (cytosol)
   Genes: WP_053826224.1

81. Iron-sulfur cluster damage (peroxide, spontaneous)
   2 [4Fe-4S] iron-sulfur cluster + 2 H+ + Hydrogen peroxide → 2 [3Fe-4S] damaged iron-sulfur cluster + 2 Fe3+ + 2 H2O  (cytosol)
   Genes: none (spontaneous)

82. Iron-sulfur cluster repair
   [3Fe-4S] damaged iron-sulfur cluster + Fe2+ → [4Fe-4S] iron-sulfur cluster  (cytosol)
   Genes: WP_053826380.1

Genes: WP_045090538.1, WP_082331559.1, WP_053826518.1, WP_053827192.1, WP_053826825.1, WP_045090318.1, WP_053827176.1, WP_045090275.1, WP_045090704.1, WP_053826947.1, WP_053826206.1, WP_053826341.1, WP_045089716.1, WP_053826231.1, WP_045090852.1, WP_053826173.1, WP_053826850.1, WP_045090705.1, WP_045090064.1, WP_045090558.1, WP_045089998.1, WP_045090010.1, WP_045088779.1, WP_053827023.1, WP_053827188.1, WP_045089071.1, WP_045089642.1, WP_045089442.1, WP_053826380.1, WP_045090684.1, WP_045088765.1, WP_053825974.1, WP_053826475.1, WP_053826860.1, WP_045089342.1, WP_053826251.1, WP_045089813.1, WP_053826321.1, WP_045090306.1, WP_045090405.1, WP_045088813.1, WP_053826305.1, WP_053825894.1, WP_053826751.1, WP_045090005.1, WP_053827259.1, WP_045089061.1, WP_045090232.1, WP_053826981.1, WP_053827210.1, WP_045090308.1, WP_045089008.1, WP_053825892.1, WP_045089097.1, WP_045090006.1, WP_053826514.1, WP_053826285.1, WP_045090072.1, WP_045089384.1, WP_045090496.1, WP_074010761.1, WP_053826727.1, WP_053826944.1, WP_053826224.1, WP_053825879.1, WP_053825877.1, WP_053825878.1, WP_045090680.1, WP_045090737.1, WP_045090379.1

Subsystem: Cofactor and Prosthetic Group Biosynthesis